De Novo Triacylglycerol Biosynthesis TG(20:0/20:0/22:4(7Z,10Z,13Z,16Z)) (SMP0091467, PW092487)

Organism: Rattus norvegicus
Category: Metabolic
Propagated by homology from PW019842

Steps
1. NADH + Dihydroxyacetone phosphate + Hydrogen Ion => NAD + Glycerol 3-phosphate; catalysed by Glycerol-3-phosphate dehydrogenase [NAD(+)], cytoplasmic (Gpd1l)
2. Eicosanoyl-CoA + Glycerol 3-phosphate => Coenzyme A + LPA(20:0/0:0); catalysed by Glycerol-3-phosphate acyltransferase 2, mitochondrial (Gpat2)
3. Transport: LPA(20:0/0:0) [Mitochondrial Outer Membrane] => LPA(20:0/0:0) [Endoplasmic Reticulum Membrane]
4. Eicosanoyl-CoA + LPA(20:0/0:0) => Coenzyme A + PA(20:0/20:0); catalysed by 1-acylglycerol-3-phosphate O-acyltransferase 1
5. Water + PA(20:0/20:0) => DG(20:0/20:0/0:0) + Phosphate; catalysed by Lipin 2
6. DG(20:0/20:0/0:0) + Adrenoyl-CoA => Coenzyme A + TG(20:0/20:0/22:4(7Z,10Z,13Z,16Z)); catalysed by Diacylglycerol O-acyltransferase (Dgat1)

Linked pathways
Glycolysis via Dihydroxyacetone phosphate

Proteins
Glycerol-3-phosphate dehydrogenase [NAD(+)] (Gpd1l, D3ZAP9); Glycerol-3-phosphate acyltransferase 2, mitochondrial (Gpat2, D3ZI76); 1-acylglycerol-3-phosphate O-acyltransferase 1; Lipin 2; Diacylglycerol O-acyltransferase 1 (Dgat1, Q9ERM3)

Metabolites
Adrenoyl-CoA; Coenzyme A; DG(20:0/20:0/0:0); Dihydroxyacetone phosphate; Eicosanoyl-CoA; Glycerol 3-phosphate; Hydrogen Ion; LPA(20:0/0:0); NAD; NADH; PA(20:0/20:0); Phosphate; TG(20:0/20:0/22:4(7Z,10Z,13Z,16Z)); Water

Summary
A triglyceride (TG, triacylglycerol, TAG, or triacylglyceride) is an ester derived from glycerol and three fatty acids. Triglycerides are the main constituents of body fat in humans and other animals, as well as vegetable fat. They are also present in the blood to enable the bidirectional transference of adipose fat and blood glucose from the liver, and are a major component of human skin oils (Wikipedia). De novo biosynthesis of triglycerides is also known as the phosphatidic acid pathway, and it is mainly associated with the liver and adipose tissue. All membrane-localized enzymes are coloured dark green in the image. First, dihydroxyacetone phosphate (or glycerone phosphate) from glycolysis is used by the cytosolic enzyme glycerol-3-phosphate dehydrogenase [NAD(+)] to synthesize sn-glycerol 3-phosphate. Second, the mitochondrial outer membrane enzyme glycerol-3-phosphate acyltransferase esterifies an acyl-group to the sn-1 position of sn-glycerol 3-phosphate to form 1-acyl-sn-glycerol 3-phosphate (lysophosphatidic acid or LPA). The next three steps are localized to the endoplasmic reticulum membrane. The enzyme 1-acyl-sn-glycerol-3-phosphate acyltransferase converts LPA into phosphatidic acid (1,2-diacyl-sn-glycerol 3-phosphate) by esterifying an acyl-group to the sn-2 position of the glycerol backbone. Next, magnesium-dependent phosphatidate phosphatase catalyzes the conversion of phosphatidic acid into diacylglycerol. Last, the enzyme diacylglycerol O-acyltransferase synthesizes triacylglycerol from diacylglycerol and a fatty acyl-CoA.